Propanoate metabolism in Enterococcus faecium EnGen0305
Subsystem of AGORA2 Enterococcus faecium EnGen0305, a genome-scale metabolic model of Enterococcus faecium EnGen0305, version 2.01. It holds 9 reactions and 15 genes.

reaction | equation | compartment | EC | gene rule | PMID
2HBO: 2-Hydroxybutyrate:NAD+ Oxidoreductase | 2-Hydroxybutyrate + Nicotinamide adenine dinucleotide <-> 2-Oxobutanoate + proton + Nicotinamide adenine dinucleotide - reduced | cytosol | 1.1.1.27 | E6A31_RS06465 or UK3_RS12865 or UK3_RS06080 or E6A31_RS12500 | -
OBTFL: 2-Oxobutanoate formate lyase | 2-Oxobutanoate + Coenzyme A -> Formate + Propanoyl-CoA | cytosol | 2.3.1.54 | UK3_RS07270 | -
PTA2: Phosphate acetyltransferase | hydrogenphosphate + Propanoyl-CoA -> Coenzyme A + Propanoyl phosphate | cytosol | 2.3.1.8 | WP_002291445.1 or UK3_RS10685 | -
PPAKr: Propionate kinase | ADP + Propanoyl phosphate <-> ATP + Propionate | cytosol | 2.7.2.1 | UK3_RS16290 or E6A31_RS11830 | -
PYRCT: S 2 Methyl 3 oxopropanoyl CoA pyruvate carboxyltransferase | (S)-methylmalonyl-CoA(5-) + Pyruvate <-> Oxaloacetate + Propanoyl-CoA | cytosol | - | E6A31_RS06345 or UK3_RS06200 | -
MALCOAPYRCT: Malonyl CoA pyruvate carboxytransferase | Malonyl-CoA + Pyruvate <-> Acetyl-CoA + Oxaloacetate | cytosol | - | E6A31_RS06345 or UK3_RS06200 | -
AACOAT: Acetoacetyl Coenzyme A:Acetate Coa-Transferase | Acetoacetate + ATP + Coenzyme A -> Acetoacetyl-CoA + AMP + Diphosphate | cytosol | 6.2.1.16 | UK3_RS05995 and unknown gene | -
BFAPT: ATP:branched-chain-fatty-acid 1-phosphotransferase | ATP + proton + Isobutyrate, 2-Methylpropanoate <-> 2-Methylpropanoyl phosphate + ADP | cytosol | - | WP_010778243.1 | -
MMSAD5: 3-Oxopropanoate:NADP+ oxidoreductase (decarboxylating, CoA-acetylating) | Coenzyme A + 3-oxopropanoate + Nicotinamide adenine dinucleotide phosphate <-> proton + Malonyl-CoA + Nicotinamide adenine dinucleotide phosphate - reduced | cytosol | - | UK3_RS11630 or E6A31_RS02070 | -